One subsystem of Path2Models BMID000000142026, a genome-scale metabolic model of Synechococcus sp. (strain WH8102): 3 reactions and 3 genes.
The model assigns no subsystems; reactions are grouped by the KEGG pathway of their KEGG reaction, so a group may be only a fragment of its pathway. Arrows are two-way because the pipeline did not curate directions.

1. D-Ribulose-5-phosphate 3-epimerase, EC 5.1.3.1
   D-xylulose 5-phosphate(2-) ⇌ D-ribulose 5-phosphate(2-)  (intracellular)
   Genes: SYNW1115

2. UDP-glucose:NAD+ 6-oxidoreductase, EC 1.1.1.22
   H2O + UDP-D-glucose(2-) + 2 NAD(+) ⇌ 3 H(+) + 2 NADH(2-) + UDP-alpha-D-glucuronate(3-)  (intracellular)
   Genes: SYNW0199

3. 2,5-dioxopentanoate:NADP+ 5-oxidoreductase, EC 1.2.1.-, 1.2.1.26, 1.2.1.3
   H2O + NADP(+) + 2,5-dioxopentanoate ⇌ 2 H(+) + 2-oxoglutarate + NADPH  (intracellular)
   Genes: SYNW1956

Subsystem: Pentose and glucuronate interconversions